Carbon fixation pathways in prokaryotes - Bacillus amyloliquefaciens TA208
KEGG pathway baz00720
Organism: Bacillus amyloliquefaciens TA208 (Prokaryotes > Bacteria > Bacilli > Bacillus)
Genes are placed on KEGG's reference pathway by orthology. The organism may not use every step.
Class: Metabolism > Energy metabolism

Carbon fixation is an important pathway for autotrophs living in various environments. Plants and cyanobacteria fix CO2 as organic compounds using solar energy mainly by the reductive pentose phosphate cycle (also called Calvin cycle, Calvin-Benson cycle, or Calvin-Benson-Bassham cycle). There are, at least, five additional carbon fixation pathways known to exist in autotrophic bacteria and archaea, which differ in reducing compounds, energy source, and oxygen sensitivity of enzymes. (i) The reductive citric acid cycle (Arnon-Buchanan cycle) is found in microaerophiles and anaerobes, such as green sulfur bacteria. In one complete turn of this cycle, four molecules of CO2 are fixed by the enzymes that are sensitive to oxygen, resulting in the production of one molecule of oxaloacetate, which is itself an intermediate of the cycle. (ii) The reductive acetyl-CoA pathway (Wood-Ljungdahl pathway) is found in strictly anaerobic bacteria and archaea (Proteobacteria, Planctomycetes, Spirochaetes, and Euryarchaeota), some of which are methane-forming. A bifunctional enzyme, carbon monoxide dehydrogenase/acetyl-CoA synthase, catalyzes the reactions from CO2 to CO and from CO2 to a methyl group, and then to generate acetyl-CoA. (iii) The 3-hydroxypropionate bicycle is found in some green non-sulphur bacteria of the family Chloroflexaceae. In one complete turn of this bicycle, three molecules of bicarbonate are converted into one molecule of pyruvate. In addition, this bicycle provides the secondary benefit of useful intermediates for biosynthesis: acetyl-CoA, glyoxylate, and succinyl-CoA. (iv) The hydroxypropionate-hydroxybutyrate cycle is found in aerobic Crenarchaeota, Acidianus, Metallosphaera, and Sulfolobales. Some of the intermediates and the carboxylation reactions are the same as in the 3-hydroxypropionate bicycle. One complete turn of this cycle generates two molecules of acetyl-CoA, one of which is reutilized in the the cycle and the other is removed for cell material biosynthesis. (v) The dicarboxylate-hydroxybutyrate cycle was named after its intermediates: succinate (a kind of dicarboxylate) and hydroxybutyrate. This cycle has been found only in Ignicoccus hospitals, a strictly anaerobic hyperthermophilic archaea. Recent genome study suggests that this cycle may exist in Desulfurococcales (to which Ignicoccus belongs) and Thermoproteales (a taxon close to the origin of archaea). The first half of the cycle, from acetyl-CoA to succinate-CoA, corresponds to the reductive citric acid cycle and the latter half of the cycle, from succinate-CoA to two molecules of acetyl-CoA, corresponds to the hydroxypropionate-hydroxybutyrate cycle.

Phosphate acetyltransferase-acetate kinase pathway, acetyl-CoA => acetate (module M00579, complete in this genome)
(1) Acetyl-CoA <=> Acetyl phosphate. Acetyl-CoA + Orthophosphate <=> CoA + Acetyl phosphate (R00230, EC 2.3.1.8). Catalysed by phosphate acetyltransferase: eutD (BAMTA208_19060).
(2) Acetyl phosphate <=> Acetate. ATP + Acetate <=> ADP + Acetyl phosphate (R00315, EC 2.7.2.1). Catalysed by acetate kinase: ackA (BAMTA208_14435).

Reductive citrate cycle (Arnon-Buchanan cycle) (module M00173, partly present)
(1) Acetyl-CoA => Pyruvate. Reaction R01196 or R10866. No gene is listed for this step.
(2) Pyruvate => Phosphoenolpyruvate. Reaction R00199 or R00206. No gene is listed for this step.
(3) Phosphoenolpyruvate => Oxaloacetate. Reaction R00345. No gene is listed for this step.
Alternative to steps 2-3: Pyruvate => Oxaloacetate. ATP + Pyruvate + HCO3- <=> ADP + Orthophosphate + Oxaloacetate (R00344, EC 6.4.1.1). Catalysed by pyruvate carboxylase: pycA (BAMTA208_09725).
(4) Oxaloacetate => (S)-Malate. (S)-Malate + NAD+ <=> Oxaloacetate + NADH + H+ (R00342, EC 1.1.1.37). Catalysed by malate dehydrogenase: mdh (BAMTA208_14305).
(5) (S)-Malate <=> Fumarate. (S)-Malate <=> Fumarate + H2O (R01082, EC 4.2.1.2). Catalysed by fumarate hydratase, class II: fumC (BAMTA208_16720).
(6) Fumarate <=> Succinate. Quinone + Succinate <=> Hydroquinone + Fumarate (R02164, EC 1.3.5.1). Catalysed by succinate dehydrogenase flavoprotein subunit: sdhA (BAMTA208_13970); succinate dehydrogenase iron-sulfur subunit: sdhB (BAMTA208_13965); succinate dehydrogenase cytochrome b subunit: sdhC (BAMTA208_13975).
(7) Succinate => Succinyl-CoA. ATP + Succinate + CoA <=> ADP + Orthophosphate + Succinyl-CoA (R00405, EC 6.2.1.5). Catalysed by succinyl-CoA synthetase alpha subunit: sucD (BAMTA208_09100); succinyl-CoA synthetase beta subunit: sucC (BAMTA208_09105).
(8) Succinyl-CoA => 2-Oxoglutarate. Reaction R01197. No gene is listed for this step.
(9) 2-Oxoglutarate => Isocitrate. Isocitrate + NADP+ <=> 2-Oxoglutarate + CO2 + NADPH + H+ (R00267, EC 1.1.1.42). Catalysed by isocitrate dehydrogenase: icd (BAMTA208_14310).
(10) Isocitrate => cis-Aconitate. Isocitrate <=> cis-Aconitate + H2O (R01900, EC 4.2.1.3). Catalysed by aconitate hydratase: citB (BAMTA208_08085).
(11) cis-Aconitate => Citrate. Citrate <=> cis-Aconitate + H2O (R01325, EC 4.2.1.3). Catalysed by aconitate hydratase: citB.
(12) Citrate => (3S)-Citryl-CoA. Reaction R01322. No gene is listed for this step.
(13) (3S)-Citryl-CoA => Oxaloacetate + Acetyl-CoA. Reaction R00354. No gene is listed for this step.

Further reactions
Acetyl-CoA => Malonyl-CoA. ATP + Acetyl-CoA + HCO3- <=> ADP + Orthophosphate + Malonyl-CoA (R00742, EC 6.4.1.2). Catalysed by acetyl-CoA carboxylase, biotin carboxylase subunit: accC (BAMTA208_12520), yngHA (BAMTA208_07845); acetyl-CoA carboxylase carboxyl transferase subunit alpha: accA (BAMTA208_14350); acetyl-CoA carboxylase carboxyl transferase subunit beta: accD (BAMTA208_14355); acetyl-CoA carboxylase biotin carboxyl carrier protein: accB (BAMTA208_12525), BAMTA208_07850.
(S)-Methylmalonyl-CoA => (R)-Methylmalonyl-CoA. (R)-Methylmalonyl-CoA <=> (S)-Methylmalonyl-CoA (R02765, EC 5.1.99.1). Catalysed by methylmalonyl-CoA/ethylmalonyl-CoA epimerase: yqjC (BAMTA208_12275).
Acetoacetyl-CoA => Acetyl-CoA. 2 Acetyl-CoA <=> CoA + Acetoacetyl-CoA (R00238, EC 2.3.1.9). Catalysed by acetyl-CoA C-acetyltransferase: yhfS (BAMTA208_04850), mmgA (BAMTA208_12390).
10-Formyltetrahydrofolate => 5,10-Methenyltetrahydrofolate. 5,10-Methenyltetrahydrofolate + H2O <=> 10-Formyltetrahydrofolate + H+ (R01655, EC 3.5.4.9). Catalysed by methylenetetrahydrofolate dehydrogenase (NADP+) / methenyltetrahydrofolate cyclohydrolase: folD (BAMTA208_12500).
5,10-Methenyltetrahydrofolate => 5,10-Methylenetetrahydrofolate. 5,10-Methylenetetrahydrofolate + NADP+ <=> 5,10-Methenyltetrahydrofolate + NADPH (R01220, EC 1.5.1.5). Catalysed by methylenetetrahydrofolate dehydrogenase (NADP+) / methenyltetrahydrofolate cyclohydrolase: folD.
Acetate => Acetyl-CoA. ATP + Acetate + CoA <=> AMP + Diphosphate + Acetyl-CoA (R00235, EC 6.2.1.1). Catalysed by acetyl-CoA synthetase: ytcI (BAMTA208_14480), acsA (BAMTA208_14600).

Modules complete in this genome
Phosphate acetyltransferase-acetate kinase pathway, acetyl-CoA => acetate (M00579)
